Glycine, serine, alanine, and threonine metabolism in an organism or community that the file does not name
Subsystem of MegaModel for ASV00120 from 4 GCFs (ModelSEED/ProjectNotebooks), a genome-scale metabolic model of an organism or community that the file does not name. It holds 3 reactions and 5 genes.
The model file names no subsystems; reactions are grouped by the subsystem or pathway that their identifiers have in BiGG, VMH, KEGG or MetaCyc, so a group may be only a fragment of its pathway.

reaction | equation | compartment | EC | gene rule | PMID
ASPKi: aspartate kinase, irreversible | L-aspartate + ATP → 4-Phospho-L-aspartate + ADP | cytosol | - | HMPREF1025_RS10380 | -
HSDx: homoserine dehydrogenase (NADH) | L-homoserine + NAD+ ⇌ L-Aspartate 4-semialdehyde + H+ + NADH | cytosol | 1.1.1.3 | HMPREF1025_RS14370 or HMPREF1025_RS12195 | -
PGCDr: 3-Phospho-D-glycerateNAD+ 2-oxidoreductase | 3-Phospho-D-glycerate + NAD+ ⇌ 3-phosphonatooxypyruvate(3-) + H+ + NADH | cytosol | 1.1.1.95 | HMPREF1025_RS04955 or HMPREF1025_RS09385 | -